85963.7 (emmamglass/PATHGENN): Phenylalanine, tyrosine and tryptophan biosynthesis
Organism: Helicobacter pylori J99
19 reactions and 21 genes.
The model file names no subsystems; reactions are grouped by the subsystem or pathway that their identifiers have in BiGG, VMH, KEGG or MetaCyc, so a group may be only a fragment of its pathway.
Identifiers like ipo:Ilyop_1568 are KEGG genes, often of other species, which seem to stand in for this genome's matching genes.

reaction | equation | compartment | EC | gene rule | PMID
rxn19253_c: L-Arogenate hydro-lyase (decarboxylating) | Pretyrosine + H+ -> L-Phenylalanine + H2O + CO2 | cytosol | 4.2.1.51, 4.2.1.91 | ipo:Ilyop_1568 or lri:NCTC12151_00836 | -
rxn37694_c: L-arogenate:2-oxoglutarate aminotransferase | Oxaloacetate + Pretyrosine <-> L-Aspartate + Prephenate | cytosol | 2.6.1.57, 2.6.1.78 | mdv:C5Q96_00430 | -
rxn33346_c: Prephenate Dehydratase | Prephenate + H+ -> Phenylpyruvate + H2O + CO2 | cytosol | 4.2.1.51, 4.2.1.91 | ipo:Ilyop_1568 or lri:NCTC12151_00836 | -
rxn33078_c: Prephenate Dehydrogenase | NAD + Prephenate -> NADH + CO2 + p-hydroxyphenylpyruvate | cytosol | 1.3.1.12 | hpi:hp908_1381 | -
rxn38710_c: ATP:shikimate 3-phosphotransferase | Shikimate + ATP <-> ADP + H+ + 3-phosphoshikimate | cytosol | 2.7.1.71 | hpj:jhp_0145 | -
rxn33166_c: 3-Phosphoshikimate 1-Carboxyvinyltransferase | 3-phosphoshikimate + Phosphoenolpyruvate -> 5-O--1-Carboxyvinyl-3-phosphoshikimate + Phosphate | cytosol | 2.5.1.19 | rar:RIA_1481 or hpj:jhp_0980 | -
rxn32460_c: Chorismate Synthase | 5-O--1-Carboxyvinyl-3-phosphoshikimate -> Phosphate + Chorismate | cytosol | 4.2.3.5 | hpj:jhp_0608 | -
rxn33299_c: Chorismate Mutase | Chorismate -> Prephenate | cytosol | 5.4.99.5 | hpj:jhp_0276 | -
rxn38043_c: ANS | L-Glutamine + Chorismate -> Pyruvate + L-Glutamate + H+ + Anthranilate | cytosol | 4.1.3.27 | hpj:jhp_1203 or hpj:jhp_1202 | -
rxn38274_c: ANPRT | Anthranilate + PRPP -> N-5-phosphoribosyl-anthranilate + PPi + H+ | cytosol | 2.4.2.18 | daa:AKL17_1428 or hpj:jhp_1201 | -
rxn28082_c: Pra Isomerase | N-5-phosphoribosyl-anthranilate <-> 1-(2-carboxyphenylamino)-1-deoxyribulose 5-phosphate | cytosol | 5.3.1.24 | hpj:jhp_1200 | -
rxn33706_c: 1-(2-Carboxyphenylamino)-1-deoxy-D-ribulose-5-phosphate | 1-(2-carboxyphenylamino)-1-deoxyribulose 5-phosphate + H+ -> Indoleglycerol phosphate + H2O + CO2 | cytosol | 4.1.1.48 | hpj:jhp_0261 or hpj:jhp_1200 | -
rxn33281_c: (1S,2R)-1-C-(Indol-3-Yl)Glycerol 3-Phosphate D-Glyceraldehyde-3-Phosphate-Lyase | Indoleglycerol phosphate <-> indol + Glyceraldehyde3-phosphate | cytosol | 4.1.2.8, 4.2.1.20 | hpj:jhp_1198 or hpj:jhp_1199 | -
rxn30979_c: L-Serine hydro-lyase (adding indoleglycerol-phosphate) | L-Serine + indol -> L-Tryptophan + H2O | cytosol | 4.2.1.122, 4.2.1.20 | hpj:jhp_1198 or hpj:jhp_1199 | -
rxn32242_c: Chorismate Pyruvate-Lyase (Amino-Accepting; Anthranilate-Forming) | NH3 + Chorismate -> H2O + Pyruvate + H+ + Anthranilate | cytosol | 4.1.3.27 | hpj:jhp_1203 or hpj:jhp_1202 | -
rxn27110_c: Shikimate 5-Dehydrogenase | NADP + Shikimate <-> 3-Dehydroshikimate + NADPH + H+ | cytosol | 1.1.1.25, 1.1.1.282 | hpj:jhp_1170 | -
rxn30580_c: 3-DEHYDROQUINATE-DEHYDRATASE-RXN | 5-Dehydroquinate <-> H2O + 3-Dehydroshikimate | cytosol | 4.2.1.10 | hpj:jhp_0386 | -
rxn38069_c: Dahpsyn-Rxn.N | H2O + Phosphoenolpyruvate + D-Erythrose4-phosphate -> Phosphate + DAHP | cytosol | 2.5.1.54, 4.1.2.15 | hpj:jhp_0122 | -
rxn32559_c: 3-Dehydroquinate-Synthase-Rxn.D | DAHP -> 5-Dehydroquinate + Phosphate | cytosol | 4.2.3.4 | hpj:jhp_0268 | -

Genes: ipo:Ilyop_1568, lri:NCTC12151_00836, daa:AKL17_1428, hpj:jhp_1201, hpj:jhp_0261, hpj:jhp_1200, rar:RIA_1481, hpj:jhp_0980, mdv:C5Q96_00430, hpj:jhp_0145, hpj:jhp_0276, hpj:jhp_1170, hpj:jhp_0268, hpj:jhp_1198, hpj:jhp_1199, hpj:jhp_0608, hpj:jhp_0386, hpi:hp908_1381, hpj:jhp_1203, hpj:jhp_1202, hpj:jhp_0122